Sulfur relay system - Fusobacterium vincentii 3_1_27
KEGG pathway fnt04122
Organism: Fusobacterium vincentii 3_1_27 (Prokaryotes > Bacteria > Fusobacteriota > Fusobacterium)
The steps and any description are KEGG's general ones. This genome's genes are matched to them by orthology.
Only part of this genome's gene assignments is listed here.
Class: Genetic Information Processing > Folding, sorting and degradation

Ubiquitin and ubiquitin-like proteins (Ubls) are signalling messengers that control many cellular functions, such as cell proliferation, apoptosis, and DNA repair. It is suggested that Ub-protein modification evolved from prokaryotic sulfurtransfer systems. Molybdenum cofactor (Moco) and thiamin are sulfur-containing cofactors whose biosynthesis includes a key sulfur transfer step that uses unique sulfur carrier proteins, MoaD and ThiS. Ubiquitin, MoaD, and ThiS are all structurally related proteins whose C-termini are activated through adenylation by homologous E1-like enzymes. s2T biosynthesis may share similar chemistry with Moco and thiamin synthesis. In Saccharomyces cerevisiae, Urm1 and Uba4 function as part of a ubl protein conjugation system, though they have sequence homology to bacterial sulfur-transfer enzymes and the ability to function in sulfur transfer.

## Interactions and regulation (reference wiring, genes placed by orthology)
- HMPREF0405_00057 [thiS] activates HMPREF0405_00058 [thiF].

## Genes
- HMPREF0405_01006: tRNA-specific 2-thiouridylase mnmA 1 [K00566; EC 2.8.1.13]
- HMPREF0405_01752: tRNA-specific 2-thiouridylase mnmA 2 [K00566; EC 2.8.1.13]
- HMPREF0405_00058: thiamine biosynthesis protein ThiF [K03148; EC 2.7.7.73]
- HMPREF0405_00057: thiamine biosynthesis protein ThiS [K03154]
- HMPREF0405_01655: cysteine desulfurase NifS [K04487; EC 2.8.1.7]
